Pathway: Biosynthesis of cofactors - Bartonella bennetti
KEGG pathway bben01240
Organism: Bartonella bennetti (Prokaryotes > Bacteria > Alphaproteobacteria > Bartonella)
Genes are placed on KEGG's reference pathway by orthology. The organism may not use every step.
Only part of this genome's gene assignments is listed here.
Class: Pathway map

[Glutathione biosynthesis, glutamate => glutathione (module M00118, complete in this genome)]
Step 1: L-Glutamate => gamma-L-Glutamyl-L-cysteine. ATP + L-Glutamate + L-Cysteine <=> ADP + Orthophosphate + gamma-L-Glutamyl-L-cysteine (R00894, EC 6.3.2.2). Catalysed by glutamate---cysteine ligase: ACJTDF_00560.
Step 2: gamma-L-Glutamyl-L-cysteine => Glutathione. ATP + gamma-L-Glutamyl-L-cysteine + Glycine <=> ADP + Orthophosphate + Glutathione (R00497, EC 6.3.2.3). Catalysed by glutathione synthase: gshB (ACJTDF_00260).

[Further reactions]
  L-Glutamate => L-Glutamyl-tRNA(Glu). tRNA(Glu) + L-Glutamate + ATP <=> L-Glutamyl-tRNA(Glu) + Diphosphate + AMP (R05578, EC 6.1.1.17). Catalysed by glutamyl-tRNA synthetase: gltX (ACJTDF_02385), gltX (ACJTDF_02425).
  Malonyl-[acp] methyl ester => 3-Ketoglutaryl-[acp] methyl ester. Malonyl-[acp] methyl ester + Malonyl-[acyl-carrier protein] <=> 3-Ketoglutaryl-[acp] methyl ester + CO2 + Acyl-carrier protein (R10115, EC 2.3.1.41). Catalysed by 3-oxoacyl-[acyl-carrier-protein] synthase I: fabB (ACJTDF_00050).
  Enoylglutaryl-[acp] methyl ester => Glutaryl-[acp] methyl ester. Enoylglutaryl-[acp] methyl ester + NADPH + H+ <=> Glutaryl-[acp] methyl ester + NADP+ (R10118, EC 1.3.1.10). Catalysed by enoyl-[acyl-carrier protein] reductase I: fabI (ACJTDF_00045), fabI (ACJTDF_04640).
  Glutaryl-[acp] methyl ester => 3-Ketopimeloyl-[acp] methyl ester. Glutaryl-[acp] methyl ester + Malonyl-[acyl-carrier protein] <=> 3-Ketopimeloyl-[acp] methyl ester + CO2 + Acyl-carrier protein (R10119, EC 2.3.1.41). Catalysed by 3-oxoacyl-[acyl-carrier-protein] synthase I: fabB.
  Enoylpimeloyl-[acp] methyl ester => Pimeloyl-[acyl-carrier protein] methyl ester. Enoylpimeloyl-[acp] methyl ester + NADPH + H+ <=> Pimeloyl-[acyl-carrier protein] methyl ester + NADP+ (R10122, EC 1.3.1.10). Catalysed by enoyl-[acyl-carrier protein] reductase I: fabI.
  GTP => 2,5-Diamino-6-(5-phospho-D-ribosylamino)pyrimidin-4(3H)-one. GTP + 4 H2O <=> Formate + 2,5-Diamino-6-(5-phospho-D-ribosylamino)pyrimidin-4(3H)-one + 2 Orthophosphate (R00425, EC 3.5.4.25). Catalysed by 3,4-dihydroxy 2-butanone 4-phosphate synthase / GTP cyclohydrolase II: ribB (ACJTDF_04630).
  D-Ribulose 5-phosphate => L-3,4-Dihydroxybutan-2-one 4-phosphate. D-Ribulose 5-phosphate <=> L-3,4-Dihydroxybutan-2-one 4-phosphate + Formate (R07281, EC 4.1.99.12). Catalysed by 3,4-dihydroxy 2-butanone 4-phosphate synthase / GTP cyclohydrolase II: ribB.
  O-Phospho-4-hydroxy-L-threonine => 2-Amino-3-oxo-4-phosphonooxybutyrate. O-Phospho-4-hydroxy-L-threonine + NAD+ <=> 2-Amino-3-oxo-4-phosphonooxybutyrate + NADH + H+ (R05681, EC 1.1.1.262). Catalysed by 4-hydroxythreonine-4-phosphate dehydrogenase: pdxA (ACJTDF_04050).
  2-Amino-3-oxo-4-phosphonooxybutyrate => 3-Amino-2-oxopropyl phosphate. 2-Amino-3-oxo-4-phosphonooxybutyrate <=> 3-Amino-2-oxopropyl phosphate + CO2 (R07406, EC 1.1.1.262). Catalysed by 4-hydroxythreonine-4-phosphate dehydrogenase: pdxA.
  L-Glutamine => Carbamoyl phosphate. 2 ATP + L-Glutamine + HCO3- + H2O <=> 2 ADP + Orthophosphate + L-Glutamate + Carbamoyl phosphate (R00575, EC 6.3.5.5). Catalysed by carbamoyl-phosphate synthase large subunit: carB (ACJTDF_05045); carbamoyl-phosphate synthase small subunit: carA (ACJTDF_05040).
  Orotate + 5-Phospho-alpha-D-ribose 1-diphosphate => Orotidine 5'-phosphate. Orotidine 5'-phosphate + Diphosphate <=> Orotate + 5-Phospho-alpha-D-ribose 1-diphosphate (R01870, EC 2.4.2.10). Catalysed by orotate phosphoribosyltransferase: pyrE (ACJTDF_04225).
  Pantothenate => D-4'-Phosphopantothenate. ATP + Pantothenate <=> ADP + D-4'-Phosphopantothenate (R03018, EC 2.7.1.33). Catalysed by type I pantothenate kinase: coaA (ACJTDF_00085).
  N6-(1,2-Dicarboxyethyl)-AMP => AMP. N6-(1,2-Dicarboxyethyl)-AMP <=> Fumarate + AMP (R01083, EC 4.3.2.2). Catalysed by adenylosuccinate lyase: purB (ACJTDF_03405).
  5,10-Methylenetetrahydrofolate <=> 5,10-Methenyltetrahydrofolate. 5,10-Methylenetetrahydrofolate + NADP+ <=> 5,10-Methenyltetrahydrofolate + NADPH (R01220, EC 1.5.1.5). Catalysed by methylenetetrahydrofolate dehydrogenase (NADP+) / methenyltetrahydrofolate cyclohydrolase: folD (ACJTDF_00545).
  5,10-Methenyltetrahydrofolate <=> 10-Formyltetrahydrofolate. 5,10-Methenyltetrahydrofolate + H2O <=> 10-Formyltetrahydrofolate + H+ (R01655, EC 3.5.4.9). Catalysed by methylenetetrahydrofolate dehydrogenase (NADP+) / methenyltetrahydrofolate cyclohydrolase: folD.
  Enzyme N6-(dihydrolipoyl)lysine <=> Enzyme N6-(lipoyl)lysine. Enzyme N6-(dihydrolipoyl)lysine + NAD+ <=> Enzyme N6-(lipoyl)lysine + NADH + H+ (R07618, EC 1.8.1.4). Catalysed by dihydrolipoyl dehydrogenase: lpdA (ACJTDF_03870), lpdA (ACJTDF_06600).
  L-Methionine => S-Adenosyl-L-methionine. Orthophosphate + Diphosphate + S-Adenosyl-L-methionine <=> ATP + L-Methionine + H2O (R00177, EC 2.5.1.6). Catalysed by S-adenosylmethionine synthetase: metK (ACJTDF_00160).
  Nicotinamide => Nicotinate. Nicotinamide + H2O <=> Nicotinate + Ammonia (R01268, EC 3.5.1.19). Catalysed by nicotinamidase/pyrazinamidase: pncA (ACJTDF_01165).
  Nicotinate => Nicotinate D-ribonucleotide. Nicotinate D-ribonucleotide + Diphosphate + ADP + Orthophosphate <=> Nicotinate + 5-Phospho-alpha-D-ribose 1-diphosphate + ATP + H2O + H+ (R01724, EC 6.3.4.21). Catalysed by nicotinate phosphoribosyltransferase: pncB (ACJTDF_07110).

[Modules complete in this genome]
  Glutathione biosynthesis, glutamate => glutathione (M00118)
